D-galactosamine and N-acetyl-D-galactosamine degradation in an organism or community that the file does not name
Subsystem of L_lactis_3A (DriesClose/Validation-PaRMMoSaHN), a genome-scale metabolic model of an organism or community that the file does not name. It holds 5 reactions and 5 genes.

1. N-Acetyl-D-glucosamine-6-phosphate amidohydrolase, EC 3.5.1.25, 3.5.1.80
   H2O + N-Acetyl-D-glucosamine 6-phosphate => Acetate + D-Glucosamine phosphate  (cytosol)
   Genes: EABAIN_07180

2. N-Acetyl-D-galactosamine 6-phosphate amidohydrolase, EC 3.5.1.25, 3.5.1.80
   H2O + N-Acetyl-D-galactosamine 6-phosphate <=> Acetate + D-Galactosamine 6-phosphate  (cytosol)
   Genes: EABAIN_07180

3. rxn11877, EC 5.3.1.-
   H2O + D-Galactosamine 6-phosphate => H+ + NH3 + D-Tagatose 6-phosphate  (cytosol)
   Genes: EABAIN_07180

4. ATP:D-tagatose-6-phosphate 1-phosphotransferase, EC 2.7.1.11
   ATP + D-Tagatose 6-phosphate => H+ + ADP + D-Tagatose 1,6-biphosphate  (cytosol)
   Genes: EABAIN_05465 or EABAIN_07175 or EABAIN_12520

5. D-tagatose 1,6-bisphosphate D-glyceraldehyde-3-phosphate-lyase (glycerone-phosphate-forming), EC 4.1.2.40
   D-Tagatose 1,6-biphosphate <=> Glycerone-phosphate + Glyceraldehyde3-phosphate  (cytosol)
   Genes: EABAIN_10665